Transport in Komagataella phaffii GS115 (part 4 of 31)
Subsystem of pcSecPichia (edkerk/pcSecYeastSpecies), a genome-scale metabolic model of Komagataella phaffii GS115. It holds 6203 reactions and 186 genes.
The model file names no subsystems; reactions are grouped by the subsystem or pathway that their identifiers have in BiGG, VMH, KEGG or MetaCyc, so a group may be only a fragment of its pathway.

- PAS_chr2-1_0864_folding [mitochondrion] + PAS_chr4_0228_folding [mitochondrion] => ACLSm_no_1_fwd_complex [cytoplasm]. ACLSm_no_1_fwd_complex_formation, no gene assigned.
- PAS_chr1-4_0538_folding [peroxisome] => ACOAO4p_no_1_fwd_complex [cytoplasm]. ACOAO4p_no_1_fwd_complex_formation, no gene assigned.
- PAS_chr1-4_0538_folding [peroxisome] => ACOAO5p_no_1_fwd_complex [cytoplasm]. ACOAO5p_no_1_fwd_complex_formation, no gene assigned.
- PAS_chr1-4_0538_folding [peroxisome] => ACOAO6p_no_1_fwd_complex [cytoplasm]. ACOAO6p_no_1_fwd_complex_formation, no gene assigned.
- PAS_chr1-4_0538_folding [peroxisome] => ACOAO7p_no_1_fwd_complex [cytoplasm]. ACOAO7p_no_1_fwd_complex_formation, no gene assigned.
- PAS_chr1-4_0538_folding [peroxisome] => ACOAO8p_no_1_fwd_complex [cytoplasm]. ACOAO8p_no_1_fwd_complex_formation, no gene assigned.
- PAS_chr3_0631_folding [mitochondrion] => ACOATAm_no_1_fwd_complex [cytoplasm]. ACOATAm_no_1_fwd_complex_formation, no gene assigned.
- PAS_chr3_0631_folding [mitochondrion] => ACOATAm_no_1_rvs_complex [cytoplasm]. ACOATAm_no_1_rvs_complex_formation, no gene assigned.
- PAS_chr3_1119_folding [mitochondrion] => ACOATAm_no_2_fwd_complex [cytoplasm]. ACOATAm_no_2_fwd_complex_formation, no gene assigned.
- PAS_chr3_1119_folding [mitochondrion] => ACOATAm_no_2_rvs_complex [cytoplasm]. ACOATAm_no_2_rvs_complex_formation, no gene assigned.
- PAS_chr2-1_0856_folding [mitochondrion] => ACOATAm_no_3_fwd_complex [cytoplasm]. ACOATAm_no_3_fwd_complex_formation, no gene assigned.
- PAS_chr2-1_0856_folding [mitochondrion] => ACOATAm_no_3_rvs_complex [cytoplasm]. ACOATAm_no_3_rvs_complex_formation, no gene assigned.
- PAS_chr4_0311_folding [mitochondrion] => ACOATAm_no_5_fwd_complex [cytoplasm]. ACOATAm_no_5_fwd_complex_formation, no gene assigned.
- PAS_chr4_0311_folding [mitochondrion] => ACOATAm_no_5_rvs_complex [cytoplasm]. ACOATAm_no_5_rvs_complex_formation, no gene assigned.
- PAS_chr4_0511_folding [mitochondrion] => ACOATAm_no_6_fwd_complex [cytoplasm]. ACOATAm_no_6_fwd_complex_formation, no gene assigned.
- PAS_chr4_0511_folding [mitochondrion] => ACOATAm_no_6_rvs_complex [cytoplasm]. ACOATAm_no_6_rvs_complex_formation, no gene assigned.
- PAS_chr1-3_0104_folding [mitochondrion] => ACONT_no_1_fwd_complex [cytoplasm]. ACONT_no_1_fwd_complex_formation, no gene assigned.
- PAS_chr1-3_0104_folding [mitochondrion] => ACONT_no_1_rvs_complex [cytoplasm]. ACONT_no_1_rvs_complex_formation, no gene assigned.
- PAS_chr1-3_0104_folding [mitochondrion] => ACONTm_no_1_fwd_complex [cytoplasm]. ACONTm_no_1_fwd_complex_formation, no gene assigned.
- PAS_chr1-3_0104_folding [mitochondrion] => ACONTm_no_1_rvs_complex [cytoplasm]. ACONTm_no_1_rvs_complex_formation, no gene assigned.
- PAS_chr3_0659_folding [mitochondrion] => ACONTm_no_2_fwd_complex [cytoplasm]. ACONTm_no_2_fwd_complex_formation, no gene assigned.
- PAS_chr3_0659_folding [mitochondrion] => ACONTm_no_2_rvs_complex [cytoplasm]. ACONTm_no_2_rvs_complex_formation, no gene assigned.
- PAS_chr4_0645_folding [mitochondrion] => ACOTAim_no_1_fwd_complex [cytoplasm]. ACOTAim_no_1_fwd_complex_formation, no gene assigned.
- PAS_chr2-1_0111_folding [mitochondrion] => ADK1m_no_1_fwd_complex [cytoplasm]. ADK1m_no_1_fwd_complex_formation, no gene assigned.
- PAS_chr2-1_0111_folding [mitochondrion] => ADK1m_no_1_rvs_complex [cytoplasm]. ADK1m_no_1_rvs_complex_formation, no gene assigned.
- PAS_chr2-1_0168_folding [mitochondrion] => AGPRim_no_1_fwd_complex [cytoplasm]. AGPRim_no_1_fwd_complex_formation, no gene assigned.
- PAS_chr2-1_0089_folding [mitochondrion] => AKGDbm_no_1_fwd_complex [cytoplasm]. AKGDbm_no_1_fwd_complex_formation, no gene assigned.
- PAS_chr1-3_0094_folding [mitochondrion] => AKGDbm_no_3_fwd_complex [cytoplasm]. AKGDbm_no_3_fwd_complex_formation, no gene assigned.
- PAS_chr2-1_0716_folding [mitochondrion] => ALASm_no_1_fwd_complex [cytoplasm]. ALASm_no_1_fwd_complex_formation, no gene assigned.
- PAS_chr3_0482_folding [mitochondrion] => ALATA_L_no_1_fwd_complex [cytoplasm]. ALATA_L_no_1_fwd_complex_formation, no gene assigned.
- PAS_chr3_0482_folding [mitochondrion] => ALATA_L_no_1_rvs_complex [cytoplasm]. ALATA_L_no_1_rvs_complex_formation, no gene assigned.
- PAS_chr3_0462_folding [mitochondrion] => ALATRS_no_1_fwd_complex [cytoplasm]. ALATRS_no_1_fwd_complex_formation, no gene assigned.
- PAS_chr2-1_0506_folding [nucleus] => ALDD2xm_no_1_fwd_complex [cytoplasm]. ALDD2xm_no_1_fwd_complex_formation, no gene assigned.
- PAS_chr2-1_0146_folding [peroxisome] => AP4AHr_no_1_fwd_complex [cytoplasm]. AP4AHr_no_1_fwd_complex_formation, no gene assigned.
- PAS_chr2-1_0146_folding [peroxisome] => AP4AHr_no_1_rvs_complex [cytoplasm]. AP4AHr_no_1_rvs_complex_formation, no gene assigned.
- PAS_chr1-1_0392_folding [mitochondrion] => ASNTRSm_no_1_fwd_complex [cytoplasm]. ASNTRSm_no_1_fwd_complex_formation, no gene assigned.
- PAS_chr1-1_0200_folding [mitochondrion] => ASPTAm_no_1_fwd_complex [cytoplasm]. ASPTAm_no_1_fwd_complex_formation, no gene assigned.
- PAS_chr1-1_0200_folding [mitochondrion] => ASPTAm_no_1_rvs_complex [cytoplasm]. ASPTAm_no_1_rvs_complex_formation, no gene assigned.
- PAS_chr4_0101_folding [mitochondrion] => ASPTRSm_no_1_fwd_complex [cytoplasm]. ASPTRSm_no_1_fwd_complex_formation, no gene assigned.
- PAS_chr4_0122_folding [mitochondrion] => ATP2tp_H_no_2_fwd_complex [cytoplasm]. ATP2tp_H_no_2_fwd_complex_formation, no gene assigned.
- PAS_chr4_0122_folding [mitochondrion] => ATPtp_H_no_2_fwd_complex [cytoplasm]. ATPtp_H_no_2_fwd_complex_formation, no gene assigned.
- PAS_chr1-3_0052_folding [mitochondrion] => BTSr_no_1_fwd_complex [cytoplasm]. BTSr_no_1_fwd_complex_formation, no gene assigned.
- PAS_chr1-3_0052_folding [mitochondrion] => BTSr_no_1_rvs_complex [cytoplasm]. BTSr_no_1_rvs_complex_formation, no gene assigned.
- PAS_chr3_0507_folding [endoplasmic reticulum] => C22STDS_no_2_fwd_complex [cytoplasm]. C22STDS_no_2_fwd_complex_formation, no gene assigned.
- PAS_chr3_0053_folding [endoplasmic reticulum] => C4STMO1_no_1_fwd_complex [cytoplasm]. C4STMO1_no_1_fwd_complex_formation, no gene assigned.
- PAS_chr2-2_0131_folding [peroxisome] => CATp_no_1_fwd_complex [cytoplasm]. CATp_no_1_fwd_complex_formation, no gene assigned.
- PAS_chr4_0138_folding [mitochondrion] + PAS_chr3_0799_folding [mitochondrion] => CBPS_no_1_fwd_complex [cytoplasm]. CBPS_no_1_fwd_complex_formation, no gene assigned.
- PAS_chr2-2_0401_folding [nucleus] => CHLPCTD_no_1_fwd_complex [cytoplasm]. CHLPCTD_no_1_fwd_complex_formation, no gene assigned.
- PAS_chr1-4_0420_folding [mitochondrion] => CITtam_no_2_fwd_complex [cytoplasm]. CITtam_no_2_fwd_complex_formation, no gene assigned.
- PAS_chr1-4_0420_folding [mitochondrion] => CITtam_no_2_rvs_complex [cytoplasm]. CITtam_no_2_rvs_complex_formation, no gene assigned.
- PAS_chr3_0570_folding [mitochondrion] => CLPNSm_PP_no_1_fwd_complex [cytoplasm]. CLPNSm_PP_no_1_fwd_complex_formation, no gene assigned.
- PAS_chr1-1_0475_folding [mitochondrion] => CSm_no_1_fwd_complex [cytoplasm]. CSm_no_1_fwd_complex_formation, no gene assigned.
- PAS_chr3_0069_folding [mitochondrion] => CSNATm_no_1_fwd_complex [cytoplasm]. CSNATm_no_1_fwd_complex_formation, no gene assigned.
- PAS_chr3_0069_folding [mitochondrion] => CSNATm_no_1_rvs_complex [cytoplasm]. CSNATm_no_1_rvs_complex_formation, no gene assigned.
- PAS_chr3_0069_folding [mitochondrion] => CSNATp_no_1_fwd_complex [cytoplasm]. CSNATp_no_1_fwd_complex_formation, no gene assigned.
- PAS_chr3_0069_folding [mitochondrion] => CSNATp_no_1_rvs_complex [cytoplasm]. CSNATp_no_1_rvs_complex_formation, no gene assigned.
- PAS_chr1-1_0475_folding [mitochondrion] => CSp_no_1_fwd_complex [cytoplasm]. CSp_no_1_fwd_complex_formation, no gene assigned.
- PAS_chr1-4_0514_folding [mitochondrion] => CYSTRS_no_1_fwd_complex [cytoplasm]. CYSTRS_no_1_fwd_complex_formation, no gene assigned.
- PAS_chr1-4_0458_folding [mitochondrion] => DHAD1m_no_1_fwd_complex [cytoplasm]. DHAD1m_no_1_fwd_complex_formation, no gene assigned.
- PAS_chr1-4_0458_folding [mitochondrion] => DHAD2m_no_1_fwd_complex [cytoplasm]. DHAD2m_no_1_fwd_complex_formation, no gene assigned.
- PAS_chr3_1021_folding [mitochondrion] => D_LACDm_no_2_fwd_complex [cytoplasm]. D_LACDm_no_2_fwd_complex_formation, no gene assigned.
- PAS_chr4_0018_folding [mitochondrion] => D_LACDm_no_3_fwd_complex [cytoplasm]. D_LACDm_no_3_fwd_complex_formation, no gene assigned.
- PAS_chr1-1_0459_folding [endoplasmic reticulum] => DOLPMTcer_no_1_fwd_complex [cytoplasm]. DOLPMTcer_no_1_fwd_complex_formation, no gene assigned.
- PAS_chr4_0477_folding [mitochondrion] => DPCOAK_no_1_fwd_complex [cytoplasm]. DPCOAK_no_1_fwd_complex_formation, no gene assigned.
- PAS_chr2-1_0776_folding [peroxisome] => ECOAH11p_no_1_fwd_complex [cytoplasm]. ECOAH11p_no_1_fwd_complex_formation, no gene assigned.
- PAS_chr2-1_0776_folding [peroxisome] => ECOAH11p_no_1_rvs_complex [cytoplasm]. ECOAH11p_no_1_rvs_complex_formation, no gene assigned.
- PAS_chr2-1_0776_folding [peroxisome] => ECOAH4p_no_1_fwd_complex [cytoplasm]. ECOAH4p_no_1_fwd_complex_formation, no gene assigned.
- PAS_chr2-1_0776_folding [peroxisome] => ECOAH4p_no_1_rvs_complex [cytoplasm]. ECOAH4p_no_1_rvs_complex_formation, no gene assigned.
- PAS_chr2-1_0776_folding [peroxisome] => ECOAH5p_no_1_fwd_complex [cytoplasm]. ECOAH5p_no_1_fwd_complex_formation, no gene assigned.
- PAS_chr2-1_0776_folding [peroxisome] => ECOAH5p_no_1_rvs_complex [cytoplasm]. ECOAH5p_no_1_rvs_complex_formation, no gene assigned.
- PAS_chr2-1_0776_folding [peroxisome] => ECOAH6p_no_1_fwd_complex [cytoplasm]. ECOAH6p_no_1_fwd_complex_formation, no gene assigned.
- PAS_chr2-1_0776_folding [peroxisome] => ECOAH6p_no_1_rvs_complex [cytoplasm]. ECOAH6p_no_1_rvs_complex_formation, no gene assigned.
- PAS_chr2-1_0776_folding [peroxisome] => ECOAH7p_no_1_fwd_complex [cytoplasm]. ECOAH7p_no_1_fwd_complex_formation, no gene assigned.
- PAS_chr2-1_0776_folding [peroxisome] => ECOAH7p_no_1_rvs_complex [cytoplasm]. ECOAH7p_no_1_rvs_complex_formation, no gene assigned.
- PAS_chr2-1_0776_folding [peroxisome] => ECOAH8p_no_1_fwd_complex [cytoplasm]. ECOAH8p_no_1_fwd_complex_formation, no gene assigned.
- PAS_chr2-1_0776_folding [peroxisome] => ECOAH8p_no_1_rvs_complex [cytoplasm]. ECOAH8p_no_1_rvs_complex_formation, no gene assigned.
- PAS_chr4_0645_folding [mitochondrion] => EHGLAT_no_1_fwd_complex [cytoplasm]. EHGLAT_no_1_fwd_complex_formation, no gene assigned.
- PAS_chr2-2_0272_folding [peroxisome] => FA140COAabcp_no_2_fwd_complex [cytoplasm]. FA140COAabcp_no_2_fwd_complex_formation, no gene assigned.
- PAS_chr2-2_0272_folding [peroxisome] => FA160COAabcp_no_2_fwd_complex [cytoplasm]. FA160COAabcp_no_2_fwd_complex_formation, no gene assigned.
- PAS_chr2-2_0272_folding [peroxisome] => FA180COAabcp_no_2_fwd_complex [cytoplasm]. FA180COAabcp_no_2_fwd_complex_formation, no gene assigned.
- PAS_chr2-2_0272_folding [peroxisome] => FA181COAabcp_no_2_fwd_complex [cytoplasm]. FA181COAabcp_no_2_fwd_complex_formation, no gene assigned.
- PAS_chr1-4_0080_folding [endoplasmic reticulum] => FACOAL160_no_3_fwd_complex [cytoplasm]. FACOAL160_no_3_fwd_complex_formation, no gene assigned.
- PAS_chr1-4_0080_folding [endoplasmic reticulum] => FACOAL181_no_3_fwd_complex [cytoplasm]. FACOAL181_no_3_fwd_complex_formation, no gene assigned.
- PAS_chr1-4_0080_folding [endoplasmic reticulum] => FACOAL182_no_3_fwd_complex [cytoplasm]. FACOAL182_no_3_fwd_complex_formation, no gene assigned.
- PAS_chr3_0429_folding [mitochondrion] => FADFMNtm_no_1_fwd_complex [cytoplasm]. FADFMNtm_no_1_fwd_complex_formation, no gene assigned.
- PAS_chr1-1_0319_folding [peroxisome] => FBA_no_2_fwd_complex [cytoplasm]. FBA_no_2_fwd_complex_formation, no gene assigned.
- PAS_chr1-1_0319_folding [peroxisome] => FBA_no_2_rvs_complex [cytoplasm]. FBA_no_2_rvs_complex_formation, no gene assigned.
- PAS_chr3_0868_folding [peroxisome] => FBP_no_1_fwd_complex [cytoplasm]. FBP_no_1_fwd_complex_formation, no gene assigned.
- PAS_chr3_0264_folding [mitochondrion] => FCLTm_no_1_fwd_complex [cytoplasm]. FCLTm_no_1_fwd_complex_formation, no gene assigned.
- PAS_chr3_1132_folding [mitochondrion] => FKYNH_no_1_fwd_complex [cytoplasm]. FKYNH_no_1_fwd_complex_formation, no gene assigned.
- PAS_chr1-1_0212_folding [mitochondrion] => FMETTRSm_no_1_fwd_complex [cytoplasm]. FMETTRSm_no_1_fwd_complex_formation, no gene assigned.
- PAS_chr1-4_0632_folding [mitochondrion] => FTHFLi_no_1_fwd_complex [cytoplasm]. FTHFLi_no_1_fwd_complex_formation, no gene assigned.
- PAS_chr3_0647_folding [mitochondrion] => FUM_no_1_fwd_complex [cytoplasm]. FUM_no_1_fwd_complex_formation, no gene assigned.
- PAS_chr3_0647_folding [mitochondrion] => FUM_no_1_rvs_complex [cytoplasm]. FUM_no_1_rvs_complex_formation, no gene assigned.
- PAS_chr3_0647_folding [mitochondrion] => FUMm_no_1_fwd_complex [cytoplasm]. FUMm_no_1_fwd_complex_formation, no gene assigned.
- PAS_chr3_0647_folding [mitochondrion] => FUMm_no_1_rvs_complex [cytoplasm]. FUMm_no_1_rvs_complex_formation, no gene assigned.
- PAS_chr2-2_0111_folding [mitochondrion] => G3PD1ir_no_1_fwd_complex [cytoplasm]. G3PD1ir_no_1_fwd_complex_formation, no gene assigned.
- PAS_chr2-2_0111_folding [mitochondrion] => G3PD1irm_no_1_fwd_complex [cytoplasm]. G3PD1irm_no_1_fwd_complex_formation, no gene assigned.
- PAS_FragB_0053_folding [mitochondrion] => GCCam_no_1_fwd_complex [cytoplasm]. GCCam_no_1_fwd_complex_formation, no gene assigned.
- PAS_FragB_0053_folding [mitochondrion] => GCCam_no_1_rvs_complex [cytoplasm]. GCCam_no_1_rvs_complex_formation, no gene assigned.
- PAS_chr2-2_0492_folding [mitochondrion] => GCCam_no_3_fwd_complex [cytoplasm]. GCCam_no_3_fwd_complex_formation, no gene assigned.
- PAS_chr2-2_0492_folding [mitochondrion] => GCCam_no_3_rvs_complex [cytoplasm]. GCCam_no_3_rvs_complex_formation, no gene assigned.
- PAS_FragB_0009_folding [mitochondrion] => GCCam_no_4_fwd_complex [cytoplasm]. GCCam_no_4_fwd_complex_formation, no gene assigned.
- PAS_FragB_0009_folding [mitochondrion] => GCCam_no_4_rvs_complex [cytoplasm]. GCCam_no_4_rvs_complex_formation, no gene assigned.
- PAS_FragB_0053_folding [mitochondrion] => GCCbim_no_1_fwd_complex [cytoplasm]. GCCbim_no_1_fwd_complex_formation, no gene assigned.
- PAS_chr2-2_0492_folding [mitochondrion] => GCCbim_no_3_fwd_complex [cytoplasm]. GCCbim_no_3_fwd_complex_formation, no gene assigned.
- PAS_FragB_0009_folding [mitochondrion] => GCCbim_no_4_fwd_complex [cytoplasm]. GCCbim_no_4_fwd_complex_formation, no gene assigned.
- PAS_FragB_0053_folding [mitochondrion] => GCCcm_no_1_fwd_complex [cytoplasm]. GCCcm_no_1_fwd_complex_formation, no gene assigned.
- PAS_FragB_0053_folding [mitochondrion] => GCCcm_no_1_rvs_complex [cytoplasm]. GCCcm_no_1_rvs_complex_formation, no gene assigned.
- PAS_chr2-2_0492_folding [mitochondrion] => GCCcm_no_3_fwd_complex [cytoplasm]. GCCcm_no_3_fwd_complex_formation, no gene assigned.
- PAS_chr2-2_0492_folding [mitochondrion] => GCCcm_no_3_rvs_complex [cytoplasm]. GCCcm_no_3_rvs_complex_formation, no gene assigned.
- PAS_FragB_0009_folding [mitochondrion] => GCCcm_no_4_fwd_complex [cytoplasm]. GCCcm_no_4_fwd_complex_formation, no gene assigned.
- PAS_FragB_0009_folding [mitochondrion] => GCCcm_no_4_rvs_complex [cytoplasm]. GCCcm_no_4_rvs_complex_formation, no gene assigned.
- PAS_chr4_0587_folding [mitochondrion] => GHMT2rm_no_1_fwd_complex [cytoplasm]. GHMT2rm_no_1_fwd_complex_formation, no gene assigned.
- PAS_chr4_0587_folding [mitochondrion] => GHMT2rm_no_1_rvs_complex [cytoplasm]. GHMT2rm_no_1_rvs_complex_formation, no gene assigned.
- PAS_chr4_0579_folding [endoplasmic reticulum] => GLCGSD_no_1_fwd_complex [cytoplasm]. GLCGSD_no_1_fwd_complex_formation, no gene assigned.
- PAS_chr1-1_0241_folding [mitochondrion] => GLUTRSm_no_1_fwd_complex [cytoplasm]. GLUTRSm_no_1_fwd_complex_formation, no gene assigned.
- PAS_chr4_0269_folding [nucleus] => GLYCt_no_2_fwd_complex [cytoplasm]. GLYCt_no_2_fwd_complex_formation, no gene assigned.
- PAS_chr4_0269_folding [nucleus] => GLYCt_no_2_rvs_complex [cytoplasm]. GLYCt_no_2_rvs_complex_formation, no gene assigned.
- PAS_chr3_0305_folding [endoplasmic reticulum] => GPDDA1_no_2_fwd_complex [cytoplasm]. GPDDA1_no_2_fwd_complex_formation, no gene assigned.
- PAS_chr4_0840_folding [endoplasmic reticulum] => GTHO_no_2_fwd_complex [cytoplasm]. GTHO_no_2_fwd_complex_formation, no gene assigned.
- PAS_chr1-4_0207_folding [mitochondrion] => GTHOm_no_1_fwd_complex [cytoplasm]. GTHOm_no_1_fwd_complex_formation, no gene assigned.
- PAS_chr1-4_0207_folding [mitochondrion] => GTHPm_no_1_fwd_complex [cytoplasm]. GTHPm_no_1_fwd_complex_formation, no gene assigned.
- PAS_chr2-1_0776_folding [peroxisome] => HACD10p_no_3_fwd_complex [cytoplasm]. HACD10p_no_3_fwd_complex_formation, no gene assigned.
- PAS_chr2-1_0776_folding [peroxisome] => HACD10p_no_3_rvs_complex [cytoplasm]. HACD10p_no_3_rvs_complex_formation, no gene assigned.
- PAS_chr2-1_0776_folding [peroxisome] => HACD4p_no_3_fwd_complex [cytoplasm]. HACD4p_no_3_fwd_complex_formation, no gene assigned.
- PAS_chr2-1_0776_folding [peroxisome] => HACD4p_no_3_rvs_complex [cytoplasm]. HACD4p_no_3_rvs_complex_formation, no gene assigned.
- PAS_chr2-1_0776_folding [peroxisome] => HACD5p_no_3_fwd_complex [cytoplasm]. HACD5p_no_3_fwd_complex_formation, no gene assigned.
- PAS_chr2-1_0776_folding [peroxisome] => HACD5p_no_3_rvs_complex [cytoplasm]. HACD5p_no_3_rvs_complex_formation, no gene assigned.
- PAS_chr2-1_0776_folding [peroxisome] => HACD6p_no_3_fwd_complex [cytoplasm]. HACD6p_no_3_fwd_complex_formation, no gene assigned.
- PAS_chr2-1_0776_folding [peroxisome] => HACD6p_no_3_rvs_complex [cytoplasm]. HACD6p_no_3_rvs_complex_formation, no gene assigned.
- PAS_chr2-1_0776_folding [peroxisome] => HACD7p_no_3_fwd_complex [cytoplasm]. HACD7p_no_3_fwd_complex_formation, no gene assigned.
- PAS_chr2-1_0776_folding [peroxisome] => HACD7p_no_3_rvs_complex [cytoplasm]. HACD7p_no_3_rvs_complex_formation, no gene assigned.
- PAS_chr2-1_0776_folding [peroxisome] => HACD8p_no_3_fwd_complex [cytoplasm]. HACD8p_no_3_fwd_complex_formation, no gene assigned.
- PAS_chr2-1_0776_folding [peroxisome] => HACD8p_no_3_rvs_complex [cytoplasm]. HACD8p_no_3_rvs_complex_formation, no gene assigned.
- PAS_chr4_0795_folding [mitochondrion] => HACNHm_no_1_fwd_complex [cytoplasm]. HACNHm_no_1_fwd_complex_formation, no gene assigned.
- PAS_chr4_0795_folding [mitochondrion] => HACNHm_no_1_rvs_complex [cytoplasm]. HACNHm_no_1_rvs_complex_formation, no gene assigned.
- PAS_chr1-4_0421_folding [nucleus] => HCITSm_no_1_fwd_complex [cytoplasm]. HCITSm_no_1_fwd_complex_formation, no gene assigned.
- PAS_chr1-3_0244_folding [mitochondrion] => HISTRS_no_1_fwd_complex [cytoplasm]. HISTRS_no_1_fwd_complex_formation, no gene assigned.
- PAS_chr1-3_0244_folding [mitochondrion] => HISTRSm_no_1_fwd_complex [cytoplasm]. HISTRSm_no_1_fwd_complex_formation, no gene assigned.
- PAS_chr2-1_0580_folding [endoplasmic reticulum] => ICDHy_no_1_fwd_complex [cytoplasm]. ICDHy_no_1_fwd_complex_formation, no gene assigned.
- PAS_chr4_0248_folding [mitochondrion] => ILETA_no_1_fwd_complex [cytoplasm]. ILETA_no_1_fwd_complex_formation, no gene assigned.
- PAS_chr4_0248_folding [mitochondrion] => ILETA_no_1_rvs_complex [cytoplasm]. ILETA_no_1_rvs_complex_formation, no gene assigned.
- PAS_chr2-1_0123_folding [mitochondrion] => ILETRSm_no_1_fwd_complex [cytoplasm]. ILETRSm_no_1_fwd_complex_formation, no gene assigned.
- PAS_chr1-1_0432_folding [mitochondrion] => KARA1im_no_1_fwd_complex [cytoplasm]. KARA1im_no_1_fwd_complex_formation, no gene assigned.
- PAS_chr4_0248_folding [mitochondrion] => LEUTA_no_1_fwd_complex [cytoplasm]. LEUTA_no_1_fwd_complex_formation, no gene assigned.
- PAS_chr4_0248_folding [mitochondrion] => LEUTA_no_1_rvs_complex [cytoplasm]. LEUTA_no_1_rvs_complex_formation, no gene assigned.
- PAS_chr3_0957_folding [endoplasmic reticulum] => LNS14DM_no_1_fwd_complex [cytoplasm]. LNS14DM_no_1_fwd_complex_formation, no gene assigned.
- PAS_chr1-1_0047_folding [mitochondrion] => LYSTRSm_no_1_fwd_complex [cytoplasm]. LYSTRSm_no_1_fwd_complex_formation, no gene assigned.
- PAS_chr1-4_0459_folding [peroxisome] => MALS_no_2_fwd_complex [cytoplasm]. MALS_no_2_fwd_complex_formation, no gene assigned.
- PAS_chr4_0795_folding [mitochondrion] => MCITDm_no_1_fwd_complex [cytoplasm]. MCITDm_no_1_fwd_complex_formation, no gene assigned.
- PAS_chr4_0795_folding [mitochondrion] => MCITDm_no_1_rvs_complex [cytoplasm]. MCITDm_no_1_rvs_complex_formation, no gene assigned.
- PAS_chr3_0631_folding [mitochondrion] => MCOATAm_no_1_fwd_complex [cytoplasm]. MCOATAm_no_1_fwd_complex_formation, no gene assigned.
- PAS_chr3_0631_folding [mitochondrion] => MCOATAm_no_1_rvs_complex [cytoplasm]. MCOATAm_no_1_rvs_complex_formation, no gene assigned.
- PAS_chr3_1119_folding [mitochondrion] => MCOATAm_no_2_fwd_complex [cytoplasm]. MCOATAm_no_2_fwd_complex_formation, no gene assigned.
- PAS_chr3_1119_folding [mitochondrion] => MCOATAm_no_2_rvs_complex [cytoplasm]. MCOATAm_no_2_rvs_complex_formation, no gene assigned.
- PAS_chr2-1_0856_folding [mitochondrion] => MCOATAm_no_3_fwd_complex [cytoplasm]. MCOATAm_no_3_fwd_complex_formation, no gene assigned.
- PAS_chr2-1_0856_folding [mitochondrion] => MCOATAm_no_3_rvs_complex [cytoplasm]. MCOATAm_no_3_rvs_complex_formation, no gene assigned.
- PAS_chr4_0311_folding [mitochondrion] => MCOATAm_no_5_fwd_complex [cytoplasm]. MCOATAm_no_5_fwd_complex_formation, no gene assigned.
- PAS_chr4_0311_folding [mitochondrion] => MCOATAm_no_5_rvs_complex [cytoplasm]. MCOATAm_no_5_rvs_complex_formation, no gene assigned.
- PAS_chr4_0511_folding [mitochondrion] => MCOATAm_no_6_fwd_complex [cytoplasm]. MCOATAm_no_6_fwd_complex_formation, no gene assigned.
- PAS_chr4_0511_folding [mitochondrion] => MCOATAm_no_6_rvs_complex [cytoplasm]. MCOATAm_no_6_rvs_complex_formation, no gene assigned.
- PAS_chr2-1_0238_folding [mitochondrion] => MDHm_no_1_fwd_complex [cytoplasm]. MDHm_no_1_fwd_complex_formation, no gene assigned.
- PAS_chr2-1_0238_folding [mitochondrion] => MDHm_no_1_rvs_complex [cytoplasm]. MDHm_no_1_rvs_complex_formation, no gene assigned.
- PAS_chr3_0181_folding [mitochondrion] => ME1m_no_1_fwd_complex [cytoplasm]. ME1m_no_1_fwd_complex_formation, no gene assigned.
- PAS_chr2-1_0396_folding [mitochondrion] => METTRSm_no_1_fwd_complex [cytoplasm]. METTRSm_no_1_fwd_complex_formation, no gene assigned.
- PAS_chr3_1012_folding [mitochondrion] => MOHMT_no_1_fwd_complex [cytoplasm]. MOHMT_no_1_fwd_complex_formation, no gene assigned.
- PAS_chr1-3_0220_folding [mitochondrion] => MTHFD_no_1_fwd_complex [cytoplasm]. MTHFD_no_1_fwd_complex_formation, no gene assigned.
- PAS_chr1-3_0220_folding [mitochondrion] => MTHFD_no_1_rvs_complex [cytoplasm]. MTHFD_no_1_rvs_complex_formation, no gene assigned.
- PAS_chr1-3_0220_folding [mitochondrion] => MTHFD2i_no_1_fwd_complex [cytoplasm]. MTHFD2i_no_1_fwd_complex_formation, no gene assigned.
- PAS_chr1-4_0632_folding [mitochondrion] => MTHFDm_no_1_fwd_complex [cytoplasm]. MTHFDm_no_1_fwd_complex_formation, no gene assigned.
- PAS_chr1-4_0632_folding [mitochondrion] => MTHFDm_no_1_rvs_complex [cytoplasm]. MTHFDm_no_1_rvs_complex_formation, no gene assigned.
- PAS_chr1-4_0124_folding [mitochondrion] => NADK_no_2_fwd_complex [cytoplasm]. NADK_no_2_fwd_complex_formation, no gene assigned.
- PAS_chr1-4_0124_folding [mitochondrion] => NADKm_no_1_fwd_complex [cytoplasm]. NADKm_no_1_fwd_complex_formation, no gene assigned.
- PAS_chr3_0623_folding [mitochondrion] => OCBTi_no_1_fwd_complex [cytoplasm]. OCBTi_no_1_fwd_complex_formation, no gene assigned.
- PAS_chr4_0248_folding [mitochondrion] => OMCDC_no_1_fwd_complex [cytoplasm]. OMCDC_no_1_fwd_complex_formation, no gene assigned.
- PAS_chr2-1_0530_folding [mitochondrion] => ORNt3m_no_1_fwd_complex [cytoplasm]. ORNt3m_no_1_fwd_complex_formation, no gene assigned.
- PAS_chr3_0100_folding [mitochondrion] => ORNt3m_no_2_fwd_complex [cytoplasm]. ORNt3m_no_2_fwd_complex_formation, no gene assigned.
- PAS_chr3_0176_folding [mitochondrion] => ORNTACim_no_1_fwd_complex [cytoplasm]. ORNTACim_no_1_fwd_complex_formation, no gene assigned.
- PAS_chr2-1_0089_folding [mitochondrion] => PDHcm_no_1_fwd_complex [cytoplasm]. PDHcm_no_1_fwd_complex_formation, no gene assigned.
- PAS_chr1-3_0094_folding [mitochondrion] => PDHcm_no_3_fwd_complex [cytoplasm]. PDHcm_no_3_fwd_complex_formation, no gene assigned.
- PAS_chr2-2_0496_folding [mitochondrion] => PHCDm_no_1_fwd_complex [cytoplasm]. PHCDm_no_1_fwd_complex_formation, no gene assigned.
- PAS_chr1-4_0558_folding [mitochondrion] => PHETRSm_no_1_fwd_complex [cytoplasm]. PHETRSm_no_1_fwd_complex_formation, no gene assigned.
- PAS_chr1-3_0235_folding [endoplasmic reticulum] => PI45BP5P_no_1_fwd_complex [cytoplasm]. PI45BP5P_no_1_fwd_complex_formation, no gene assigned.
- PAS_chr3_0495_folding [vacuolar membrane] => PIt2r_no_1_fwd_complex [cytoplasm]. PIt2r_no_1_fwd_complex_formation, no gene assigned.
- PAS_chr3_0495_folding [vacuolar membrane] => PIt2r_no_1_rvs_complex [cytoplasm]. PIt2r_no_1_rvs_complex_formation, no gene assigned.
- PAS_chr4_0337_folding [vacuolar membrane] => PIt2r_no_2_fwd_complex [cytoplasm]. PIt2r_no_2_fwd_complex_formation, no gene assigned.
- PAS_chr4_0337_folding [vacuolar membrane] => PIt2r_no_2_rvs_complex [cytoplasm]. PIt2r_no_2_rvs_complex_formation, no gene assigned.
- PAS_chr1-3_0070_folding [mitochondrion] => PPA_no_2_fwd_complex [cytoplasm]. PPA_no_2_fwd_complex_formation, no gene assigned.
- PAS_chr1-3_0070_folding [mitochondrion] => PPAm_no_1_fwd_complex [cytoplasm]. PPAm_no_1_fwd_complex_formation, no gene assigned.
- PAS_chr1-3_0269_folding [mitochondrion] => PRO1xm_no_1_fwd_complex [cytoplasm]. PRO1xm_no_1_fwd_complex_formation, no gene assigned.
- PAS_chr2-2_0209_folding [mitochondrion] => PROTRS_no_1_fwd_complex [cytoplasm]. PROTRS_no_1_fwd_complex_formation, no gene assigned.
- PAS_chr4_0213_folding [mitochondrion] => RPI_no_2_fwd_complex [cytoplasm]. RPI_no_2_fwd_complex_formation, no gene assigned.
- PAS_chr4_0213_folding [mitochondrion] => RPI_no_2_rvs_complex [cytoplasm]. RPI_no_2_rvs_complex_formation, no gene assigned.
- PAS_chr3_0371_folding [endoplasmic reticulum] => SAM24MT_no_1_fwd_complex [cytoplasm]. SAM24MT_no_1_fwd_complex_formation, no gene assigned.
- PAS_chr1-4_0243_folding [mitochondrion] => SERD_L_no_1_fwd_complex [cytoplasm]. SERD_L_no_1_fwd_complex_formation, no gene assigned.
- PAS_chr1-4_0104_folding [mitochondrion] => SERTRS_no_1_fwd_complex [cytoplasm]. SERTRS_no_1_fwd_complex_formation, no gene assigned.
- PAS_chr1-1_0266_folding [vacuolar membrane] => SO4ti_no_1_fwd_complex [cytoplasm]. SO4ti_no_1_fwd_complex_formation, no gene assigned.
- PAS_chr3_0317_folding [endoplasmic reticulum] => SQLS_no_1_fwd_complex [cytoplasm]. SQLS_no_1_fwd_complex_formation, no gene assigned.
- PAS_chr1-3_0024_folding [mitochondrion] => SSALy_no_1_fwd_complex [cytoplasm]. SSALy_no_1_fwd_complex_formation, no gene assigned.
- PAS_chr3_0225_folding [peroxisome] => SUCD1m_no_1_fwd_complex [cytoplasm]. SUCD1m_no_1_fwd_complex_formation, no gene assigned.
- PAS_chr3_0225_folding [peroxisome] => SUCD1m_no_1_rvs_complex [cytoplasm]. SUCD1m_no_1_rvs_complex_formation, no gene assigned.
- PAS_chr2-2_0283_folding [mitochondrion] + PAS_chr3_1111_folding [mitochondrion] + PAS_chr1-4_0487_folding [mitochondrion] + PAS_chr4_0733_folding [mitochondrion] + PAS_chr3_0424_folding [mitochondrion] => SUCD3_u6m_no_1_fwd_complex [cytoplasm]. SUCD3_u6m_no_1_fwd_complex_formation, no gene assigned.
- PAS_chr4_0688_folding [mitochondrion] => SUCFUMtm_no_2_fwd_complex [cytoplasm]. SUCFUMtm_no_2_fwd_complex_formation, no gene assigned.
- PAS_chr2-1_0166_folding [mitochondrion] => SUCFUMtm_no_3_fwd_complex [cytoplasm]. SUCFUMtm_no_3_fwd_complex_formation, no gene assigned.
- PAS_chr2-2_0407_folding [mitochondrion] + PAS_chr3_0831_folding [mitochondrion] => SUCOASm_no_1_fwd_complex [cytoplasm]. SUCOASm_no_1_fwd_complex_formation, no gene assigned.
- PAS_chr2-2_0407_folding [mitochondrion] + PAS_chr3_0831_folding [mitochondrion] => SUCOASm_no_1_rvs_complex [cytoplasm]. SUCOASm_no_1_rvs_complex_formation, no gene assigned.
- PAS_chr2-2_0338_folding [peroxisome] => TALA_no_2_fwd_complex [cytoplasm]. TALA_no_2_fwd_complex_formation, no gene assigned.
- PAS_chr2-2_0338_folding [peroxisome] => TALA_no_2_rvs_complex [cytoplasm]. TALA_no_2_rvs_complex_formation, no gene assigned.
- PAS_FragB_0053_folding [mitochondrion] => THFATm_no_1_fwd_complex [cytoplasm]. THFATm_no_1_fwd_complex_formation, no gene assigned.
- PAS_chr2-2_0492_folding [mitochondrion] => THFATm_no_2_fwd_complex [cytoplasm]. THFATm_no_2_fwd_complex_formation, no gene assigned.
- PAS_FragB_0009_folding [mitochondrion] => THFATm_no_3_fwd_complex [cytoplasm]. THFATm_no_3_fwd_complex_formation, no gene assigned.
- PAS_chr1-4_0593_folding [mitochondrion] + PAS_chr2-2_0294_folding [mitochondrion] => THFATm_no_4_fwd_complex [cytoplasm]. THFATm_no_4_fwd_complex_formation, no gene assigned.
- PAS_chr1-4_0243_folding [mitochondrion] => THRD_L_no_1_fwd_complex [cytoplasm]. THRD_L_no_1_fwd_complex_formation, no gene assigned.
- PAS_chr2-1_0673_folding [mitochondrion] => THRTRSm_no_1_fwd_complex [cytoplasm]. THRTRSm_no_1_fwd_complex_formation, no gene assigned.
- PAS_chr2-1_0694_folding [nucleus] => TRIGS_PP_no_1_fwd_complex [cytoplasm]. TRIGS_PP_no_1_fwd_complex_formation, no gene assigned.
- PAS_chr2-2_0245_folding [mitochondrion] => TRPTRSm_no_1_fwd_complex [cytoplasm]. TRPTRSm_no_1_fwd_complex_formation, no gene assigned.
- PAS_chr3_1110_folding [mitochondrion] => TYRTRSm_no_1_fwd_complex [cytoplasm]. TYRTRSm_no_1_fwd_complex_formation, no gene assigned.
- PAS_chr4_0248_folding [mitochondrion] => VALTA_no_1_fwd_complex [cytoplasm]. VALTA_no_1_fwd_complex_formation, no gene assigned.
- PAS_chr4_0248_folding [mitochondrion] => VALTA_no_1_rvs_complex [cytoplasm]. VALTA_no_1_rvs_complex_formation, no gene assigned.
- PAS_chr2-2_0127_folding [mitochondrion] => CCP2m_no_1_fwd_complex [cytoplasm]. CCP2m_no_1_fwd_complex_formation, no gene assigned.
- PAS_chr4_0018_folding [mitochondrion] => CCP2m_no_3_fwd_complex [cytoplasm]. CCP2m_no_3_fwd_complex_formation, no gene assigned.
- PAS_chr4_0018_folding [mitochondrion] => L_LACD2cm_no_1_fwd_complex [cytoplasm]. L_LACD2cm_no_1_fwd_complex_formation, no gene assigned.
- PAS_chr4_0272_folding [mitochondrion] => L_LACD2cm_no_2_fwd_complex [cytoplasm]. L_LACD2cm_no_2_fwd_complex_formation, no gene assigned.
- PAS_chr4_0272_folding [mitochondrion] => D_LACDcm_no_1_fwd_complex [cytoplasm]. D_LACDcm_no_1_fwd_complex_formation, no gene assigned.
- PAS_chr4_0018_folding [mitochondrion] => D_LACDcm_no_2_fwd_complex [cytoplasm]. D_LACDcm_no_2_fwd_complex_formation, no gene assigned.
- PAS_chr4_0018_folding [mitochondrion] => D_LACDcm_no_3_fwd_complex [cytoplasm]. D_LACDcm_no_3_fwd_complex_formation, no gene assigned.
- PAS_chr3_1021_folding [mitochondrion] => D_LACDcm_no_4_fwd_complex [cytoplasm]. D_LACDcm_no_4_fwd_complex_formation, no gene assigned.
- PAS_chr4_0416_folding [mitochondrion] => AGTi_no_1_fwd_complex [cytoplasm]. AGTi_no_1_fwd_complex_formation, no gene assigned.
- PAS_chr4_0821_folding [peroxisome] => AOD_no_1_fwd_complex [cytoplasm]. AOD_no_1_fwd_complex_formation, no gene assigned.
- PAS_chr4_0152_folding [peroxisome] => AOD_no_2_fwd_complex [cytoplasm]. AOD_no_2_fwd_complex_formation, no gene assigned.
- PAS_chr1-1_0475_folding [mitochondrion] => MCITSm_no_1_fwd_complex [cytoplasm]. MCITSm_no_1_fwd_complex_formation, no gene assigned.
- PAS_chr2-1_0694_folding [nucleus] => TAGL_PP_no_1_fwd_complex [cytoplasm]. TAGL_PP_no_1_fwd_complex_formation, no gene assigned.
- PAS_chr1-4_0019_folding [mitochondrion] => PSERDm_PP_no_1_fwd_complex [cytoplasm]. PSERDm_PP_no_1_fwd_complex_formation, no gene assigned.
- PAS_chr3_0169_folding [mitochondrion] => 2HMHMBQMTm_no_1_fwd_complex [cytoplasm]. 2HMHMBQMTm_no_1_fwd_complex_formation, no gene assigned.
- PAS_chr3_0169_folding [mitochondrion] => 3DH5HPBMTm_no_1_fwd_complex [cytoplasm]. 3DH5HPBMTm_no_1_fwd_complex_formation, no gene assigned.
- PAS_chr2-1_0763_folding [mitochondrion] => 2HPMBQMTm_no_2_fwd_complex [cytoplasm]. 2HPMBQMTm_no_2_fwd_complex_formation, no gene assigned.
- PAS_chr1-1_0169_folding [mitochondrion] => 2HPMBQMTm_no_3_fwd_complex [cytoplasm]. 2HPMBQMTm_no_3_fwd_complex_formation, no gene assigned.
- PAS_chr1-1_0169_folding [mitochondrion] => 2HPMMBQMOm_no_1_fwd_complex [cytoplasm]. 2HPMMBQMOm_no_1_fwd_complex_formation, no gene assigned.
- PAS_chr2-2_0303_folding [mitochondrion] => 2HPMMBQMOm_no_2_fwd_complex [cytoplasm]. 2HPMMBQMOm_no_2_fwd_complex_formation, no gene assigned.
- PAS_chr2-2_0303_folding [mitochondrion] => 3OPHB5Hm_no_1_fwd_complex [cytoplasm]. 3OPHB5Hm_no_1_fwd_complex_formation, no gene assigned.
- PAS_chr3_0434_folding [mitochondrion] => ASPGLU2m_no_1_fwd_complex [cytoplasm]. ASPGLU2m_no_1_fwd_complex_formation, no gene assigned.
- PAS_chr4_0592_folding [mitochondrion] => ASPGLU2m_no_2_fwd_complex [cytoplasm]. ASPGLU2m_no_2_fwd_complex_formation, no gene assigned.
- PAS_chr3_0255_folding [mitochondrion] => GTPt2m_no_1_fwd_complex [cytoplasm]. GTPt2m_no_1_fwd_complex_formation, no gene assigned.
- PAS_chr3_0434_folding [mitochondrion] => ALAtmi_no_1_fwd_complex [cytoplasm]. ALAtmi_no_1_fwd_complex_formation, no gene assigned.
- PAS_chr1-3_0250_folding [mitochondrion] => COAtim_no_1_fwd_complex [cytoplasm]. COAtim_no_1_fwd_complex_formation, no gene assigned.
- PAS_chr1-4_0423_folding [mitochondrion] => UTPtm_no_1_fwd_complex [cytoplasm]. UTPtm_no_1_fwd_complex_formation, no gene assigned.
- PAS_chr3_0434_folding [mitochondrion] => ILEtmi_no_1_fwd_complex [cytoplasm]. ILEtmi_no_1_fwd_complex_formation, no gene assigned.
- PAS_chr3_0519_folding [vacuolar membrane] => HISt6_no_1_fwd_complex [cytoplasm]. HISt6_no_1_fwd_complex_formation, no gene assigned.
- PAS_chr1-3_0206_folding [vacuolar membrane] => HISt6_no_2_fwd_complex [cytoplasm]. HISt6_no_2_fwd_complex_formation, no gene assigned.
- PAS_chr3_0295_folding [vacuolar membrane] => ILEt7_no_1_fwd_complex [cytoplasm]. ILEt7_no_1_fwd_complex_formation, no gene assigned.
- PAS_chr2-2_0343_folding [vacuolar membrane] => ILEt7_no_2_fwd_complex [cytoplasm]. ILEt7_no_2_fwd_complex_formation, no gene assigned.
- PAS_chr3_0226_folding [vacuolar membrane] => ILEt7_no_3_fwd_complex [cytoplasm]. ILEt7_no_3_fwd_complex_formation, no gene assigned.
- PAS_chr3_0226_folding [vacuolar membrane] => LCYSTintv_no_2_fwd_complex [cytoplasm]. LCYSTintv_no_2_fwd_complex_formation, no gene assigned.
- PAS_chr3_0295_folding [vacuolar membrane] => LEUt7_no_1_fwd_complex [cytoplasm]. LEUt7_no_1_fwd_complex_formation, no gene assigned.
- PAS_chr2-2_0343_folding [vacuolar membrane] => LEUt7_no_2_fwd_complex [cytoplasm]. LEUt7_no_2_fwd_complex_formation, no gene assigned.
- PAS_chr3_0519_folding [vacuolar membrane] => LYSt6_no_1_fwd_complex [cytoplasm]. LYSt6_no_1_fwd_complex_formation, no gene assigned.
- PAS_chr1-3_0206_folding [vacuolar membrane] => LYSt6_no_2_fwd_complex [cytoplasm]. LYSt6_no_2_fwd_complex_formation, no gene assigned.
- PAS_chr3_0519_folding [vacuolar membrane] => TYRt6_no_1_fwd_complex [cytoplasm]. TYRt6_no_1_fwd_complex_formation, no gene assigned.
- PAS_chr3_0226_folding [vacuolar membrane] => TYRt6_no_2_fwd_complex [cytoplasm]. TYRt6_no_2_fwd_complex_formation, no gene assigned.
- PAS_chr3_0295_folding [vacuolar membrane] => TYRt7_no_1_fwd_complex [cytoplasm]. TYRt7_no_1_fwd_complex_formation, no gene assigned.
- PAS_chr2-2_0343_folding [vacuolar membrane] => TYRt7_no_2_fwd_complex [cytoplasm]. TYRt7_no_2_fwd_complex_formation, no gene assigned.
- PAS_chr3_0519_folding [vacuolar membrane] => ARGt6_no_1_fwd_complex [cytoplasm]. ARGt6_no_1_fwd_complex_formation, no gene assigned.
- PAS_chr3_0295_folding [vacuolar membrane] => ASNt7_no_1_fwd_complex [cytoplasm]. ASNt7_no_1_fwd_complex_formation, no gene assigned.
- PAS_chr2-2_0343_folding [vacuolar membrane] => ASNt7_no_2_fwd_complex [cytoplasm]. ASNt7_no_2_fwd_complex_formation, no gene assigned.
- PAS_chr3_0226_folding [vacuolar membrane] => ASNt7_no_3_fwd_complex [cytoplasm]. ASNt7_no_3_fwd_complex_formation, no gene assigned.
- PAS_chr3_0295_folding [vacuolar membrane] => GLNt7_no_1_fwd_complex [cytoplasm]. GLNt7_no_1_fwd_complex_formation, no gene assigned.
- PAS_chr2-2_0343_folding [vacuolar membrane] => GLNt7_no_2_fwd_complex [cytoplasm]. GLNt7_no_2_fwd_complex_formation, no gene assigned.
- PAS_chr3_0226_folding [vacuolar membrane] => GLNt7_no_3_fwd_complex [cytoplasm]. GLNt7_no_3_fwd_complex_formation, no gene assigned.
- PAS_chr1-4_0299_folding [mitochondrion] => NADPH2_u6cm_no_1_fwd_complex [cytoplasm]. NADPH2_u6cm_no_1_fwd_complex_formation, no gene assigned.
- PAS_chr2-2_0272_folding [peroxisome] => FA200COAabcp_no_2_fwd_complex [cytoplasm]. FA200COAabcp_no_2_fwd_complex_formation, no gene assigned.
- PAS_chr2-2_0272_folding [peroxisome] => FA220COAabcp_no_2_fwd_complex [cytoplasm]. FA220COAabcp_no_2_fwd_complex_formation, no gene assigned.
- PAS_chr1-1_0319_folding [peroxisome] => FBAx_no_2_fwd_complex [cytoplasm]. FBAx_no_2_fwd_complex_formation, no gene assigned.
- PAS_chr1-1_0319_folding [peroxisome] => FBAx_no_2_rvs_complex [cytoplasm]. FBAx_no_2_rvs_complex_formation, no gene assigned.
- PAS_chr3_0868_folding [peroxisome] => FBPx_no_1_fwd_complex [cytoplasm]. FBPx_no_1_fwd_complex_formation, no gene assigned.
- PAS_chr1-1_0319_folding [peroxisome] => FBA3x_no_2_fwd_complex [cytoplasm]. FBA3x_no_2_fwd_complex_formation, no gene assigned.
- PAS_chr1-1_0319_folding [peroxisome] => FBA3x_no_2_rvs_complex [cytoplasm]. FBA3x_no_2_rvs_complex_formation, no gene assigned.
- PAS_chr2-2_0338_folding [peroxisome] => FBA3x_no_3_fwd_complex [cytoplasm]. FBA3x_no_3_fwd_complex_formation, no gene assigned.